Model Exported from COBRA Toolbox (emilpaulitz/PCM): MetaCyc:L-ornithine biosynthesis I
Organism: an organism or community that the file does not name
13 reactions and 6 genes.

1. acetyl-CoA:L-glutamate N-acetyltransferase, EC 2.3.1.1
   [FA0705] CoA 2:0 [Acetyl coenzyme A] + Glutamate + H+, proton + 23.9241 prot_Q84JF4 → N-Acetyl-L-glutamate + CoA  (chloroplast)
   Genes: At2g22910

2. acetyl-CoA:L-glutamate N-acetyltransferase (reversible), EC 2.3.1.1
   N-Acetyl-L-glutamate + CoA + 23.9241 prot_Q84JF4 → [FA0705] CoA 2:0 [Acetyl coenzyme A] + Glutamate + H+, proton  (chloroplast)
   Genes: At2g22910

3. acetyl-CoA:L-glutamate N-acetyltransferase, EC 2.3.1.1
   [FA0705] CoA 2:0 [Acetyl coenzyme A] + Glutamate + H+, proton + 17.3483 prot_Q9ZUR7 → N-Acetyl-L-glutamate + CoA  (chloroplast)
   Genes: At2g37500

4. acetyl-CoA:L-glutamate N-acetyltransferase (reversible), EC 2.3.1.1
   N-Acetyl-L-glutamate + CoA + 17.3483 prot_Q9ZUR7 → [FA0705] CoA 2:0 [Acetyl coenzyme A] + Glutamate + H+, proton  (chloroplast)
   Genes: At2g37500

5. acetyl-CoA:L-glutamate N-acetyltransferase, EC 2.3.1.1
   [FA0705] CoA 2:0 [Acetyl coenzyme A] + Glutamate + H+, proton + 24.0011 prot_B5X4Z4 → N-Acetyl-L-glutamate + CoA  (chloroplast)
   Genes: At4g37670

6. acetyl-CoA:L-glutamate N-acetyltransferase (reversible), EC 2.3.1.1
   N-Acetyl-L-glutamate + CoA + 24.0011 prot_B5X4Z4 → [FA0705] CoA 2:0 [Acetyl coenzyme A] + Glutamate + H+, proton  (chloroplast)
   Genes: At4g37670

7. N2-Acetyl-L-ornithine:2-oxoglutarate aminotransferase (reversible), EC 2.6.1.11
   Glutamate + N-Acetyl-L-glutamate 5-semialdehyde + 7.26935 prot_G00105 → alpha-Ketoglutarate, 2-Oxoglutarate + H+, proton + N-Acetylornithine  (chloroplast)
   Genes: ATIshikawa_1G72510

8. N2-Acetyl-L-ornithine:2-oxoglutarate aminotransferase, EC 2.6.1.11
   alpha-Ketoglutarate, 2-Oxoglutarate + H+, proton + N-Acetylornithine + 7.26935 prot_G00105 → Glutamate + N-Acetyl-L-glutamate 5-semialdehyde  (chloroplast)
   Genes: ATIshikawa_1G72510

9. N-acetyl-L-glutamate-5-semialdehyde:NADP+ 5-oxidoreductase (phosphrylating), EC 1.2.1.38
   NADP+ + Orthophosphate + H+, proton + N-Acetyl-L-glutamate 5-semialdehyde + 6.93227 prot_G00499 → NADPH + N-Acetyl-L-glutamate 5-phosphate  (chloroplast)
   Genes: ATIshikawa_2G20030

10. ATP:N-acetyl-L-glutamate 5-phosphotransferase (reversible), EC 2.7.2.8
   Adenosine 5-diphosphate + N-Acetyl-L-glutamate 5-phosphate + 0.0449437 prot_G00689 → Adenosine 5-triphosphate + H+, proton + N-Acetyl-L-glutamate  (chloroplast)
   Genes: ATIshikawa_3G52620

11. ATP:N-acetyl-L-glutamate 5-phosphotransferase, EC 2.7.2.8
   Adenosine 5-triphosphate + H+, proton + N-Acetyl-L-glutamate + 0.0449437 prot_G00689 → Adenosine 5-diphosphate + N-Acetyl-L-glutamate 5-phosphate  (chloroplast)
   Genes: ATIshikawa_3G52620

12. N-acetyl-L-glutamate-5-semialdehyde:NADP+ 5-oxidoreductase (phosphrylating) (reversible), EC 1.2.1.38
   NADPH + N-Acetyl-L-glutamate 5-phosphate + 6.93227 prot_G00499 → NADP+ + Orthophosphate + H+, proton + N-Acetyl-L-glutamate 5-semialdehyde  (chloroplast)
   Genes: ATIshikawa_2G20030

13. N2-acetyl-L-ornithine amidohydrolase, EC 3.5.1.14, 3.5.1.16
   H2O, water + N-Acetylornithine + 0.44695 prot_standard → Acetate + L-Ornithine + H+, proton  (chloroplast)
   Note: Evidence and GPR from Uniprot or BRENDA